Pathway: Arginine biosynthesis - Rhodococcus sp. PAMC28705
KEGG pathway rhpm00220
Organism: Rhodococcus sp. PAMC28705 (Prokaryotes > Bacteria > Actinomycetota > Rhodococcus)
Projected from a reference pathway through KEGG orthologs, so not all of it need apply to this organism.
Only part of this genome's gene assignments is listed here.
Class: Metabolism > Amino acid metabolism

Ornithine-ammonia cycle (module M00978, partly present)
1) Ammonia => L-Glutamine. ATP + L-Glutamate + Ammonia <=> ADP + Orthophosphate + L-Glutamine (R00253, EC 6.3.1.2). Catalysed by glutamine synthetase: glnA (E5769_16140), glnA (E5769_16170).
2) L-Glutamine => Carbamoyl phosphate. 2 ATP + L-Glutamine + HCO3- + H2O <=> 2 ADP + Orthophosphate + L-Glutamate + Carbamoyl phosphate (R00575, EC 6.3.5.5). Catalysed by carbamoyl-phosphate synthase large subunit: carB (E5769_13290).
3) Carbamoyl phosphate => L-Citrulline. Carbamoyl phosphate + L-Ornithine <=> Orthophosphate + L-Citrulline (R01398, EC 2.1.3.3). Catalysed by ornithine carbamoyltransferase: argF (E5769_15090).
4) L-Citrulline => N-(L-Arginino)succinate. Reaction R01954.
5) N-(L-Arginino)succinate => L-Arginine. N-(L-Arginino)succinate <=> Fumarate + L-Arginine (R01086, EC 4.3.2.1). Catalysed by argininosuccinate lyase: argH (E5769_15075).
6) L-Arginine => CO2 + Ammonia. Reaction R13308.

Further reactions
  N-Acetyl-L-glutamate => N-Acetyl-L-glutamate 5-phosphate. ATP + N-Acetyl-L-glutamate <=> ADP + N-Acetyl-L-glutamate 5-phosphate (R02649, EC 2.7.2.8). Catalysed by acetylglutamate kinase: argB (E5769_15100).
  L-Glutamine => Ammonia. L-Glutamine + H2O <=> L-Glutamate + Ammonia (R00256, EC 3.5.1.2, 6.3.5.5). Catalysed by glutaminase: glsA (E5769_12850); carbamoyl-phosphate synthase large subunit: carB; phosphoribosylformylglycinamidine synthase subunit PurQ / glutaminase: purQ (E5769_07660).
